Glycolysis / Gluconeogenesis in Methanosarcina acetivorans C2A
Subsystem of iST807 (jplfaria/play), a genome-scale metabolic model of Methanosarcina acetivorans C2A. It holds 13 reactions and 21 genes.
The model file names no subsystems; reactions are grouped by the subsystem or pathway that their identifiers have in BiGG, VMH, KEGG or MetaCyc, so a group may be only a fragment of its pathway.

- etoh + nadp <-> h + acald + nadph in the cytoplasm. Alcohol dehydrogenase (ethanol, NADP) (EC 1.1.1.1, 1.1.1.184, 1.1.1.2), encoded by MA_RS02120 or MA_RS09910.
- 2pg <-> pep + h2o in the cytoplasm. Enolase (EC 4.2.1.11), encoded by eno.
- h + pep + adp -> atp + pyr in the cytoplasm. Pyruvate kinase (EC 2.7.1.40), encoded by pyk.
- atp + pyr + h2o -> pep + amp + pi + 2 h in the cytoplasm. Phosphoenolpyruvate synthase (EC 2.7.9.2), encoded by MA_RS12785 or ppsA or ppsA.
- fdp <-> g3p + dhap in the cytoplasm. Fructose-bisphosphate aldolase (EC 4.1.2.13), encoded by MA_RS02300 or MA_RS23960.
- g3p <-> dhap in the cytoplasm. Triose-phosphate isomerase (EC 5.3.1.1), encoded by tpiA.
- pi + g3p + nad <-> 13dpg + nadh + h in the cytoplasm. Glyceraldehyde-3-phosphate dehydrogenase (EC 1.2.1.12, 1.2.1.59), encoded by MA_RS05325 or MA_RS17460.
- 13dpg + h2o -> h + pi + 3pg in the cytoplasm. Acylphosphatase (EC 3.6.1.7), encoded by MA_RS17570.
- 3pg + atp <-> 13dpg + adp in the cytoplasm. Phosphoglycerate kinase (EC 2.7.2.3), encoded by MA_RS13920 or MA_RS18740.
- 2pg <-> 3pg in the cytoplasm. Phosphoglycerate mutase (EC 5.4.2.1, 5.4.2.11, 5.4.2.12), encoded by MA_RS00695 or MA_RS12455 or gpmI or gpmI.
- fdp + h2o -> pi + f6p in the cytoplasm. Fructose-bisphosphatase (EC 3.1.3.11), encoded by glpX.
- g6p <-> f6p in the cytoplasm. Glucose-6-phosphate isomerase (EC 5.3.1.9), encoded by MA_RS04275.
- pi + glycogen -> g1p in the cytoplasm. Glycogen phosphorylase, encoded by glgX or glgP or glgX.